Porphyrin and chlorophyll metabolism in Lactobacillus sp. HMSC073D04
Subsystem of Lactobacillus sp. HMSC073D04 (Tjmoutinho/Lactobacillus), a genome-scale metabolic model of Lactobacillus sp. HMSC073D04. It holds 14 reactions and 3 genes.
The model file names no subsystems; reactions are grouped by the subsystem or pathway that their identifiers have in BiGG, VMH, KEGG or MetaCyc, so a group may be only a fragment of its pathway.

1. L-Glutamate:tRNA(Glu) ligase (AMP-forming), EC 6.1.1.17, 6.1.1.24
   ATP + L-Glutamate + tRNA-Glu → PPi + AMP + H+ + L-Glutamyl-tRNA-Glu  (cytosol)
   Genes: 1739528_._3_._peg_._2714

2. Coproporphyrinogen:oxygen oxidoreductase(decarboxylating), EC 1.3.3.3
   O2 + 2 H+ + CoproporphyrinogenIII ⇌ 2 H2O + 2 CO2 + ProtoporphyrinogenIX  (cytosol)
   Genes: 1739528_._3_._peg_._1813

3. protoheme ferro-lyase (protoporphyrin-forming), EC 4.99.1.1
   Protoporphyrin + Fe2+ ⇌ Heme + 2 H+  (cytosol)
   Genes: 1739528_._3_._peg_._1197

4. Protoporphyrinogen-IX:oxygen oxidoreductase, EC 1.3.3.4
   6 H2O + 2 Protoporphyrin → 3 O2 + 2 ProtoporphyrinogenIX  (cytosol)

5. Uroporphyrinogen-III carboxy-lyase, EC 4.1.1.37
   4 CO2 + CoproporphyrinogenIII → 4 H+ + UroporphyrinogenIII  (cytosol)

6. S-Adenosyl-L-methionine:uroporphyrin-III C-methyltransferase, EC 2.1.1.107
   2 S-Adenosyl-L-methionine + UroporphyrinogenIII → 2 S-Adenosyl-homocysteine + H+ + Precorrin 2  (cytosol)

7. S-Adenosyl-L-methionine:uroporphyrin-III C-methyltransferase, EC 1.3.1.76
   NAD + Precorrin 2 → NADH + 2 H+ + Sirohydrochlorin  (cytosol)

8. S-Adenosyl-L-methionine:uroporphyrin-III C-methyltransferase, EC 4.99.1.4
   Sirohydrochlorin + Fe2+ → 2 H+ + Siroheme  (cytosol)

9. Nicotinate-nucleotide:dimethylbenzimidazole phospho-D-ribosyltransferase, EC 2.4.2.21
   Nicotinate ribonucleotide + Dimethylbenzimidazole → H+ + Niacin + alpha-Ribazole 5'-phosphate  (cytosol)

10. alpha-ribazole 5-phosphate phosphatase, EC 3.1.3.73
   H2O + alpha-Ribazole 5'-phosphate → Phosphate + alpha-Ribazole  (cytosol)

11. Adenosylcobalamin 5'-phosphate synthase, EC 2.7.8.26
   alpha-Ribazole + Adenosylcobinamide-GDP → H+ + GMP + Calomide  (cytosol)

12. ATP:cobinamide Cobeta-adenosyltransferase, EC 2.5.1.17
   ATP + H+ + Cobinamide → Triphosphate + Adenosyl cobinamide  (cytosol)

13. Adenosyl cobinamide kinase, EC 2.7.1.156
   ATP + Adenosyl cobinamide → ADP + H+ + Adenosyl cobinamide phosphate  (cytosol)

14. Adenosyl cobinamide phosphate guanyltransferase, EC 2.7.7.62
   GTP + Adenosyl cobinamide phosphate → PPi + H+ + Adenosylcobinamide-GDP  (cytosol)

Genes: 1739528_._3_._peg_._2714, 1739528_._3_._peg_._1813, 1739528_._3_._peg_._1197